H_sapiens_RECON1 (ankueken/SCC): Oxidative Phosphorylation (part 1 of 7)
Organism: an organism or community that the file does not name
18 reactions and 117 genes.

- 4 H+ [cytosol] + ADP [mitochondrion] + Phosphate [mitochondrion] + Enzyme_GPR_3 → Enzyme_GPR_3_complex. ATP synthase (four protons for one ATP) (EC 3.6.3.14), encoded by ((513_AT1 and 498_AT2 and 506_AT1 and 509_AT2 and 514_AT1) or (498_AT2 and 513_AT2 and 514_AT2 and 506_AT1 and 509_AT2) or (513_AT1 and 509_AT1 and 498_AT1 and 514_AT2 and 506_AT1) or (498_AT2 and 513_AT2 and 506_AT1 and 509_AT2 and 514_AT1) or (513_AT2 and 498_AT1 and 514_AT2 and 506_AT1 and 509_AT2) or (513_AT1 and 498_AT1 and 506_AT1 and 509_AT2 and 514_AT1) or (513_AT1 and 498_AT2 and 514_AT2 and 506_AT1 and 509_AT2) or (513_AT1 and 498_AT2 and 509_AT1 and 506_AT1 and 514_AT1) or (498_AT2 and 509_AT1 and 513_AT2 and 506_AT1 and 514_AT1) or (513_AT2 and 498_AT1 and 506_AT1 and 509_AT2 and 514_AT1) or (513_AT2 and 514_AT2 and 506_AT1 and 509_AT2 and 498_AT3) or (513_AT2 and 506_AT1 and 509_AT2 and 498_AT3 and 514_AT1) or (513_AT1 and 509_AT1 and 506_AT1 and 498_AT3 and 514_AT1) or (509_AT1 and 513_AT2 and 514_AT2 and 506_AT1 and 498_AT3) or (513_AT1 and 498_AT2 and 509_AT1 and 514_AT2 and 506_AT1) or (513_AT1 and 498_AT1 and 514_AT2 and 506_AT1 and 509_AT2) or (513_AT1 and 509_AT1 and 498_AT1 and 506_AT1 and 514_AT1) or (513_AT1 and 506_AT1 and 509_AT2 and 498_AT3 and 514_AT1) or (509_AT1 and 513_AT2 and 506_AT1 and 498_AT3 and 514_AT1) or (513_AT1 and 514_AT2 and 506_AT1 and 509_AT2 and 498_AT3) or (509_AT1 and 513_AT2 and 498_AT1 and 506_AT1 and 514_AT1) or (513_AT1 and 509_AT1 and 514_AT2 and 506_AT1 and 498_AT3) or (498_AT2 and 509_AT1 and 513_AT2 and 514_AT2 and 506_AT1) or (509_AT1 and 513_AT2 and 498_AT1 and 514_AT2 and 506_AT1)) and ((4905_AT1 and 516_AT2 and 521_AT1 and 515_AT1 and 10632_AT1 and 10476_AT1 and 9551_AT3 and 522_AT5) or (518_AT3 and 4905_AT1 and 515_AT2 and 10476_AT2 and 521_AT1 and 10632_AT1 and 9551_AT3 and 522_AT3) or (4905_AT1 and 515_AT2 and 10476_AT2 and 521_AT1 and 10632_AT1 and 517_AT2 and 9551_AT2 and 522_AT3) or (4905_AT1 and 521_AT1 and 515_AT1 and 10632_AT1 and 10476_AT1 and 522_AT5 and 518_AT2 and 9551_AT2) or (4905_AT1 and 515_AT2 and 10476_AT2 and 516_AT2 and 521_AT1 and 10632_AT1 and 9551_AT3 and 522_AT5) or (518_AT3 and 4905_AT1 and 9551_AT1 and 515_AT2 and 10476_AT2 and 521_AT1 and 10632_AT1 and 522_AT4) or (4905_AT1 and 9551_AT1 and 522_AT2 and 515_AT2 and 521_AT1 and 10632_AT1 and 10476_AT1 and 518_AT2) or (518_AT3 and 4905_AT1 and 515_AT3 and 521_AT1 and 10632_AT1 and 10476_AT1 and 522_AT4 and 9551_AT2) or (4905_AT1 and 515_AT3 and 522_AT2 and 521_AT1 and 10632_AT1 and 10476_AT1 and 9551_AT3 and 518_AT2) or (4905_AT1 and 9551_AT1 and 10476_AT2 and 522_AT1 and 516_AT2 and 521_AT1 and 515_AT1 and 10632_AT1) or (517_AT1 and 4905_AT1 and 522_AT1 and 521_AT1 and 515_AT1 and 10632_AT1 and 10476_AT1 and 9551_AT2) or (4905_AT1 and 515_AT2 and 521_AT1 and 10632_AT1 and 10476_AT1 and 9551_AT3 and 522_AT5 and 518_AT2) or (4905_AT1 and 516_AT1 and 9551_AT1 and 515_AT2 and 10476_AT2 and 521_AT1 and 10632_AT1 and 522_AT3) or (4905_AT1 and 9551_AT1 and 521_AT1 and 515_AT1 and 10632_AT1 and 10476_AT1 and 522_AT4 and 518_AT2) or (4905_AT1 and 10476_AT2 and 521_AT1 and 515_AT1 and 10632_AT1 and 9551_AT3 and 522_AT5 and 518_AT2) or (4905_AT1 and 9551_AT1 and 515_AT2 and 10476_AT2 and 516_AT2 and 521_AT1 and 10632_AT1 and 522_AT3) or (4905_AT1 and 516_AT1 and 9551_AT1 and 521_AT1 and 515_AT1 and 10632_AT1 and 10476_AT1 and 522_AT3) or (4905_AT1 and 10476_AT2 and 521_AT1 and 515_AT1 and 10632_AT1 and 522_AT5 and 518_AT2 and 9551_AT2) or (4905_AT1 and 9551_AT1 and 10476_AT2 and 521_AT1 and 515_AT1 and 10632_AT1 and 518_AT2 and 522_AT3) or (517_AT1 and 4905_AT1 and 515_AT2 and 521_AT1 and 10632_AT1 and 10476_AT1 and 9551_AT3 and 522_AT4) or (4905_AT1 and 10476_AT2 and 522_AT1 and 521_AT1 and 515_AT1 and 10632_AT1 and 518_AT2 and 9551_AT2) or (4905_AT1 and 522_AT2 and 515_AT2 and 10476_AT2 and 521_AT1 and 10632_AT1 and 517_AT2 and 9551_AT2) or (517_AT1 and 4905_AT1 and 9551_AT1 and 521_AT1 and 515_AT1 and 10632_AT1 and 10476_AT1 and 522_AT4) or (518_AT3 and 4905_AT1 and 515_AT3 and 10476_AT2 and 521_AT1 and 10632_AT1 and 9551_AT3 and 522_AT4) or (4905_AT1 and 515_AT3 and 522_AT1 and 521_AT1 and 10632_AT1 and 10476_AT1 and 518_AT2 and 9551_AT2) or (4905_AT1 and 9551_AT1 and 515_AT2 and 10476_AT2 and 521_AT1 and 10632_AT1 and 517_AT2 and 522_AT5) or (4905_AT1 and 10476_AT2 and 516_AT2 and 521_AT1 and 515_AT1 and 10632_AT1 and 9551_AT3 and 522_AT3) or (518_AT3 and 4905_AT1 and 9551_AT1 and 515_AT3 and 522_AT1 and 521_AT1 and 10632_AT1 and 10476_AT1) or (4905_AT1 and 516_AT1 and 10476_AT2 and 522_AT1 and 521_AT1 and 515_AT1 and 10632_AT1 and 9551_AT3) or (4905_AT1 and 515_AT3 and 522_AT2 and 10476_AT2 and 516_AT2 and 521_AT1 and 10632_AT1 and 9551_AT3) or (4905_AT1 and 9551_AT1 and 515_AT2 and 10476_AT2 and 521_AT1 and 518_AT1 and 10632_AT1 and 522_AT4) or (517_AT1 and 4905_AT1 and 9551_AT1 and 515_AT2 and 521_AT1 and 10632_AT1 and 10476_AT1 and 522_AT5) or (4905_AT1 and 516_AT1 and 515_AT3 and 10476_AT2 and 521_AT1 and 10632_AT1 and 522_AT4 and 9551_AT2) or (4905_AT1 and 515_AT2 and 522_AT1 and 521_AT1 and 10632_AT1 and 10476_AT1 and 517_AT2 and 9551_AT2) or (4905_AT1 and 516_AT1 and 521_AT1 and 515_AT1 and 10632_AT1 and 10476_AT1 and 9551_AT3 and 522_AT3) or (4905_AT1 and 10476_AT2 and 521_AT1 and 518_AT1 and 515_AT1 and 10632_AT1 and 9551_AT3 and 522_AT3) or (517_AT1 and 4905_AT1 and 9551_AT1 and 515_AT2 and 10476_AT2 and 521_AT1 and 10632_AT1 and 522_AT3) or (4905_AT1 and 9551_AT1 and 515_AT3 and 10476_AT2 and 521_AT1 and 10632_AT1 and 518_AT2 and 522_AT3) or (518_AT3 and 4905_AT1 and 9551_AT1 and 522_AT2 and 515_AT2 and 521_AT1 and 10632_AT1 and 10476_AT1) or (4905_AT1 and 515_AT3 and 10476_AT2 and 522_AT1 and 521_AT1 and 10632_AT1 and 518_AT2 and 9551_AT2) or (4905_AT1 and 522_AT2 and 515_AT2 and 521_AT1 and 10632_AT1 and 10476_AT1 and 518_AT2 and 9551_AT2) or (4905_AT1 and 515_AT3 and 522_AT2 and 10476_AT2 and 521_AT1 and 518_AT1 and 10632_AT1 and 9551_AT2) or (4905_AT1 and 515_AT2 and 10476_AT2 and 521_AT1 and 518_AT1 and 10632_AT1 and 9551_AT2 and 522_AT3) or (4905_AT1 and 522_AT2 and 10476_AT2 and 516_AT2 and 521_AT1 and 515_AT1 and 10632_AT1 and 9551_AT3) or (4905_AT1 and 516_AT1 and 515_AT3 and 521_AT1 and 10632_AT1 and 10476_AT1 and 522_AT5 and 9551_AT2) or (4905_AT1 and 515_AT3 and 522_AT2 and 516_AT2 and 521_AT1 and 10632_AT1 and 10476_AT1 and 9551_AT3) or (518_AT3 and 4905_AT1 and 515_AT2 and 10476_AT2 and 521_AT1 and 10632_AT1 and 9551_AT3 and 522_AT5) or (4905_AT1 and 9551_AT1 and 516_AT2 and 521_AT1 and 515_AT1 and 10632_AT1 and 10476_AT1 and 522_AT4) or (4905_AT1 and 516_AT1 and 9551_AT1 and 522_AT2 and 515_AT2 and 521_AT1 and 10632_AT1 and 10476_AT1) or (4905_AT1 and 521_AT1 and 518_AT1 and 515_AT1 and 10632_AT1 and 10476_AT1 and 9551_AT3 and 522_AT5) or (517_AT1 and 4905_AT1 and 515_AT3 and 522_AT2 and 521_AT1 and 10632_AT1 and 10476_AT1 and 9551_AT2) or (517_AT1 and 4905_AT1 and 522_AT2 and 515_AT2 and 521_AT1 and 10632_AT1 and 10476_AT1 and 9551_AT3) or (4905_AT1 and 516_AT1 and 522_AT2 and 515_AT2 and 10476_AT2 and 521_AT1 and 10632_AT1 and 9551_AT2) or (4905_AT1 and 516_AT1 and 515_AT3 and 522_AT1 and 521_AT1 and 10632_AT1 and 10476_AT1 and 9551_AT2) or (4905_AT1 and 9551_AT1 and 515_AT2 and 521_AT1 and 10632_AT1 and 10476_AT1 and 517_AT2 and 522_AT5) or (4905_AT1 and 515_AT3 and 10476_AT2 and 521_AT1 and 10632_AT1 and 9551_AT3 and 522_AT4 and 518_AT2) or (4905_AT1 and 516_AT1 and 9551_AT1 and 515_AT3 and 10476_AT2 and 522_AT1 and 521_AT1 and 10632_AT1) or (4905_AT1 and 515_AT2 and 521_AT1 and 518_AT1 and 10632_AT1 and 10476_AT1 and 522_AT5 and 9551_AT2) or (4905_AT1 and 9551_AT1 and 522_AT2 and 515_AT2 and 516_AT2 and 521_AT1 and 10632_AT1 and 10476_AT1) or (4905_AT1 and 515_AT3 and 10476_AT2 and 522_AT1 and 521_AT1 and 10632_AT1 and 517_AT2 and 9551_AT3) or (518_AT3 and 4905_AT1 and 515_AT2 and 10476_AT2 and 521_AT1 and 10632_AT1 and 522_AT5 and 9551_AT2) or (4905_AT1 and 10476_AT2 and 521_AT1 and 515_AT1 and 10632_AT1 and 517_AT2 and 9551_AT2 and 522_AT3) or (517_AT1 and 4905_AT1 and 9551_AT1 and 515_AT3 and 521_AT1 and 10632_AT1 and 10476_AT1 and 522_AT5) or (517_AT1 and 4905_AT1 and 9551_AT1 and 10476_AT2 and 521_AT1 and 515_AT1 and 10632_AT1 and 522_AT5) or (4905_AT1 and 515_AT2 and 521_AT1 and 10632_AT1 and 10476_AT1 and 517_AT2 and 9551_AT3 and 522_AT4) or (4905_AT1 and 515_AT3 and 522_AT1 and 516_AT2 and 521_AT1 and 10632_AT1 and 10476_AT1 and 9551_AT3) or (518_AT3 and 4905_AT1 and 515_AT3 and 521_AT1 and 10632_AT1 and 10476_AT1 and 9551_AT3 and 522_AT5) or (4905_AT1 and 522_AT2 and 515_AT2 and 10476_AT2 and 521_AT1 and 10632_AT1 and 9551_AT3 and 518_AT2) or (518_AT3 and 4905_AT1 and 10476_AT2 and 521_AT1 and 515_AT1 and 10632_AT1 and 9551_AT2 and 522_AT3) or (517_AT1 and 4905_AT1 and 515_AT2 and 10476_AT2 and 521_AT1 and 10632_AT1 and 522_AT4 and 9551_AT2) or (4905_AT1 and 9551_AT1 and 515_AT3 and 522_AT1 and 516_AT2 and 521_AT1 and 10632_AT1 and 10476_AT1) or (4905_AT1 and 10476_AT2 and 516_AT2 and 521_AT1 and 515_AT1 and 10632_AT1 and 522_AT5 and 9551_AT2) or (518_AT3 and 4905_AT1 and 9551_AT1 and 515_AT3 and 10476_AT2 and 521_AT1 and 10632_AT1 and 522_AT3) or (517_AT1 and 4905_AT1 and 515_AT2 and 10476_AT2 and 521_AT1 and 10632_AT1 and 9551_AT3 and 522_AT4) or (4905_AT1 and 515_AT2 and 10476_AT2 and 521_AT1 and 10632_AT1 and 9551_AT3 and 522_AT4 and 518_AT2) or (4905_AT1 and 9551_AT1 and 515_AT2 and 521_AT1 and 518_AT1 and 10632_AT1 and 10476_AT1 and 522_AT4) or (518_AT3 and 4905_AT1 and 522_AT2 and 10476_AT2 and 521_AT1 and 515_AT1 and 10632_AT1 and 9551_AT2) or (4905_AT1 and 515_AT3 and 516_AT2 and 521_AT1 and 10632_AT1 and 10476_AT1 and 9551_AT3 and 522_AT4) or (4905_AT1 and 522_AT2 and 515_AT2 and 521_AT1 and 10632_AT1 and 10476_AT1 and 517_AT2 and 9551_AT3) or (4905_AT1 and 516_AT1 and 521_AT1 and 515_AT1 and 10632_AT1 and 10476_AT1 and 522_AT4 and 9551_AT2) or (4905_AT1 and 515_AT3 and 10476_AT2 and 521_AT1 and 10632_AT1 and 517_AT2 and 9551_AT3 and 522_AT4) or (4905_AT1 and 9551_AT1 and 522_AT2 and 515_AT2 and 10476_AT2 and 516_AT2 and 521_AT1 and 10632_AT1) or (4905_AT1 and 522_AT2 and 10476_AT2 and 521_AT1 and 515_AT1 and 10632_AT1 and 9551_AT3 and 518_AT2) or (518_AT3 and 4905_AT1 and 9551_AT1 and 515_AT2 and 10476_AT2 and 521_AT1 and 10632_AT1 and 522_AT5) or (517_AT1 and 4905_AT1 and 522_AT2 and 521_AT1 and 515_AT1 and 10632_AT1 and 10476_AT1 and 9551_AT3) or (4905_AT1 and 9551_AT1 and 10476_AT2 and 521_AT1 and 515_AT1 and 10632_AT1 and 522_AT5 and 518_AT2) or (4905_AT1 and 9551_AT1 and 515_AT3 and 521_AT1 and 10632_AT1 and 10476_AT1 and 522_AT5 and 518_AT2) or (4905_AT1 and 9551_AT1 and 515_AT2 and 516_AT2 and 521_AT1 and 10632_AT1 and 10476_AT1 and 522_AT4) or (517_AT1 and 4905_AT1 and 515_AT3 and 521_AT1 and 10632_AT1 and 10476_AT1 and 9551_AT3 and 522_AT5) or (518_AT3 and 4905_AT1 and 9551_AT1 and 515_AT3 and 522_AT2 and 521_AT1 and 10632_AT1 and 10476_AT1) or (4905_AT1 and 522_AT2 and 521_AT1 and 518_AT1 and 515_AT1 and 10632_AT1 and 10476_AT1 and 9551_AT2) or (517_AT1 and 4905_AT1 and 10476_AT2 and 522_AT1 and 521_AT1 and 515_AT1 and 10632_AT1 and 9551_AT2) or (517_AT1 and 4905_AT1 and 9551_AT1 and 515_AT3 and 522_AT2 and 10476_AT2 and 521_AT1 and 10632_AT1) or (518_AT3 and 4905_AT1 and 10476_AT2 and 521_AT1 and 515_AT1 and 10632_AT1 and 522_AT5 and 9551_AT2) or (4905_AT1 and 522_AT2 and 515_AT2 and 10476_AT2 and 521_AT1 and 518_AT1 and 10632_AT1 and 9551_AT2) or (4905_AT1 and 522_AT2 and 10476_AT2 and 521_AT1 and 518_AT1 and 515_AT1 and 10632_AT1 and 9551_AT3) or (4905_AT1 and 521_AT1 and 515_AT1 and 10632_AT1 and 10476_AT1 and 9551_AT3 and 522_AT4 and 518_AT2) or (4905_AT1 and 516_AT1 and 522_AT2 and 10476_AT2 and 521_AT1 and 515_AT1 and 10632_AT1 and 9551_AT2) or (4905_AT1 and 515_AT3 and 516_AT2 and 521_AT1 and 10632_AT1 and 10476_AT1 and 9551_AT2 and 522_AT3) or (4905_AT1 and 522_AT2 and 521_AT1 and 518_AT1 and 515_AT1 and 10632_AT1 and 10476_AT1 and 9551_AT3) or (518_AT3 and 4905_AT1 and 515_AT2 and 521_AT1 and 10632_AT1 and 10476_AT1 and 9551_AT3 and 522_AT4) or (4905_AT1 and 516_AT1 and 515_AT3 and 10476_AT2 and 521_AT1 and 10632_AT1 and 9551_AT2 and 522_AT3) or (4905_AT1 and 515_AT2 and 516_AT2 and 521_AT1 and 10632_AT1 and 10476_AT1 and 9551_AT3 and 522_AT3) or (4905_AT1 and 9551_AT1 and 10476_AT2 and 521_AT1 and 515_AT1 and 10632_AT1 and 522_AT4 and 518_AT2) or (4905_AT1 and 515_AT3 and 10476_AT2 and 521_AT1 and 10632_AT1 and 518_AT2 and 9551_AT2 and 522_AT3) or (517_AT1 and 4905_AT1 and 9551_AT1 and 521_AT1 and 515_AT1 and 10632_AT1 and 10476_AT1 and 522_AT5) or (4905_AT1 and 515_AT3 and 522_AT1 and 521_AT1 and 518_AT1 and 10632_AT1 and 10476_AT1 and 9551_AT2) or (518_AT3 and 4905_AT1 and 9551_AT1 and 522_AT2 and 10476_AT2 and 521_AT1 and 515_AT1 and 10632_AT1) or (4905_AT1 and 515_AT3 and 522_AT2 and 10476_AT2 and 521_AT1 and 10632_AT1 and 518_AT2 and 9551_AT2) or (4905_AT1 and 9551_AT1 and 521_AT1 and 515_AT1 and 10632_AT1 and 10476_AT1 and 522_AT5 and 518_AT2) or (518_AT3 and 4905_AT1 and 515_AT2 and 521_AT1 and 10632_AT1 and 10476_AT1 and 9551_AT2 and 522_AT3) or (4905_AT1 and 516_AT1 and 10476_AT2 and 522_AT1 and 521_AT1 and 515_AT1 and 10632_AT1 and 9551_AT2) or (4905_AT1 and 9551_AT1 and 515_AT2 and 10476_AT2 and 521_AT1 and 10632_AT1 and 518_AT2 and 522_AT3) or (4905_AT1 and 515_AT2 and 521_AT1 and 10632_AT1 and 10476_AT1 and 518_AT2 and 9551_AT2 and 522_AT3) or (4905_AT1 and 522_AT1 and 521_AT1 and 515_AT1 and 10632_AT1 and 10476_AT1 and 9551_AT3 and 518_AT2) or (4905_AT1 and 516_AT1 and 522_AT2 and 10476_AT2 and 521_AT1 and 515_AT1 and 10632_AT1 and 9551_AT3) or (517_AT1 and 4905_AT1 and 515_AT2 and 10476_AT2 and 521_AT1 and 10632_AT1 and 9551_AT2 and 522_AT3) or (517_AT1 and 4905_AT1 and 515_AT2 and 521_AT1 and 10632_AT1 and 10476_AT1 and 9551_AT3 and 522_AT5) or (4905_AT1 and 515_AT2 and 10476_AT2 and 521_AT1 and 10632_AT1 and 517_AT2 and 9551_AT3 and 522_AT5) or (4905_AT1 and 515_AT2 and 10476_AT2 and 521_AT1 and 518_AT1 and 10632_AT1 and 522_AT5 and 9551_AT2) or (4905_AT1 and 516_AT2 and 521_AT1 and 515_AT1 and 10632_AT1 and 10476_AT1 and 9551_AT3 and 522_AT4) or (4905_AT1 and 521_AT1 and 518_AT1 and 515_AT1 and 10632_AT1 and 10476_AT1 and 9551_AT3 and 522_AT4) or (4905_AT1 and 9551_AT1 and 515_AT2 and 521_AT1 and 10632_AT1 and 10476_AT1 and 517_AT2 and 522_AT3) or (4905_AT1 and 515_AT3 and 10476_AT2 and 521_AT1 and 518_AT1 and 10632_AT1 and 9551_AT2 and 522_AT3) or (4905_AT1 and 515_AT2 and 522_AT1 and 521_AT1 and 518_AT1 and 10632_AT1 and 10476_AT1 and 9551_AT2) or (4905_AT1 and 516_AT1 and 515_AT2 and 521_AT1 and 10632_AT1 and 10476_AT1 and 9551_AT3 and 522_AT4) or (4905_AT1 and 9551_AT1 and 522_AT2 and 521_AT1 and 518_AT1 and 515_AT1 and 10632_AT1 and 10476_AT1) or (4905_AT1 and 9551_AT1 and 515_AT3 and 522_AT1 and 521_AT1 and 10632_AT1 and 10476_AT1 and 517_AT2) or (4905_AT1 and 10476_AT2 and 516_AT2 and 521_AT1 and 515_AT1 and 10632_AT1 and 9551_AT3 and 522_AT4) or (517_AT1 and 4905_AT1 and 515_AT3 and 521_AT1 and 10632_AT1 and 10476_AT1 and 9551_AT2 and 522_AT3) or (518_AT3 and 4905_AT1 and 515_AT3 and 10476_AT2 and 522_AT1 and 521_AT1 and 10632_AT1 and 9551_AT2) or (4905_AT1 and 9551_AT1 and 515_AT3 and 10476_AT2 and 521_AT1 and 518_AT1 and 10632_AT1 and 522_AT5) or (4905_AT1 and 10476_AT2 and 516_AT2 and 521_AT1 and 515_AT1 and 10632_AT1 and 9551_AT2 and 522_AT3) or (4905_AT1 and 9551_AT1 and 515_AT3 and 10476_AT2 and 516_AT2 and 521_AT1 and 10632_AT1 and 522_AT4) or (4905_AT1 and 516_AT1 and 515_AT2 and 521_AT1 and 10632_AT1 and 10476_AT1 and 9551_AT3 and 522_AT3) or (4905_AT1 and 516_AT1 and 515_AT3 and 522_AT2 and 521_AT1 and 10632_AT1 and 10476_AT1 and 9551_AT2) or (518_AT3 and 4905_AT1 and 9551_AT1 and 522_AT2 and 515_AT2 and 10476_AT2 and 521_AT1 and 10632_AT1) or (4905_AT1 and 521_AT1 and 518_AT1 and 515_AT1 and 10632_AT1 and 10476_AT1 and 9551_AT3 and 522_AT3) or (4905_AT1 and 516_AT1 and 515_AT3 and 521_AT1 and 10632_AT1 and 10476_AT1 and 9551_AT3 and 522_AT5) or (4905_AT1 and 515_AT3 and 516_AT2 and 521_AT1 and 10632_AT1 and 10476_AT1 and 522_AT4 and 9551_AT2) or (518_AT3 and 4905_AT1 and 9551_AT1 and 515_AT2 and 522_AT1 and 521_AT1 and 10632_AT1 and 10476_AT1) or (4905_AT1 and 515_AT3 and 522_AT1 and 521_AT1 and 518_AT1 and 10632_AT1 and 10476_AT1 and 9551_AT3) or (4905_AT1 and 515_AT3 and 522_AT2 and 10476_AT2 and 521_AT1 and 10632_AT1 and 517_AT2 and 9551_AT3) or (518_AT3 and 4905_AT1 and 515_AT2 and 10476_AT2 and 522_AT1 and 521_AT1 and 10632_AT1 and 9551_AT2) or (517_AT1 and 4905_AT1 and 9551_AT1 and 522_AT2 and 515_AT2 and 10476_AT2 and 521_AT1 and 10632_AT1) or (517_AT1 and 4905_AT1 and 522_AT2 and 521_AT1 and 515_AT1 and 10632_AT1 and 10476_AT1 and 9551_AT2) or (4905_AT1 and 9551_AT1 and 515_AT3 and 10476_AT2 and 521_AT1 and 518_AT1 and 10632_AT1 and 522_AT4) or (4905_AT1 and 515_AT3 and 516_AT2 and 521_AT1 and 10632_AT1 and 10476_AT1 and 9551_AT3 and 522_AT5) or (517_AT1 and 4905_AT1 and 515_AT3 and 10476_AT2 and 521_AT1 and 10632_AT1 and 522_AT5 and 9551_AT2) or (4905_AT1 and 9551_AT1 and 515_AT2 and 522_AT1 and 516_AT2 and 521_AT1 and 10632_AT1 and 10476_AT1) or (4905_AT1 and 516_AT1 and 9551_AT1 and 515_AT2 and 521_AT1 and 10632_AT1 and 10476_AT1 and 522_AT3) or (4905_AT1 and 9551_AT1 and 522_AT1 and 521_AT1 and 515_AT1 and 10632_AT1 and 10476_AT1 and 517_AT2) or (518_AT3 and 4905_AT1 and 515_AT3 and 10476_AT2 and 521_AT1 and 10632_AT1 and 522_AT4 and 9551_AT2) or (4905_AT1 and 9551_AT1 and 521_AT1 and 515_AT1 and 10632_AT1 and 10476_AT1 and 517_AT2 and 522_AT3) or (4905_AT1 and 515_AT2 and 10476_AT2 and 516_AT2 and 521_AT1 and 10632_AT1 and 9551_AT3 and 522_AT4) or (4905_AT1 and 9551_AT1 and 515_AT2 and 521_AT1 and 518_AT1 and 10632_AT1 and 10476_AT1 and 522_AT3) or (4905_AT1 and 515_AT2 and 521_AT1 and 10632_AT1 and 10476_AT1 and 517_AT2 and 9551_AT3 and 522_AT3) or (4905_AT1 and 10476_AT2 and 522_AT1 and 521_AT1 and 515_AT1 and 10632_AT1 and 517_AT2 and 9551_AT3) or (517_AT1 and 4905_AT1 and 515_AT3 and 522_AT1 and 521_AT1 and 10632_AT1 and 10476_AT1 and 9551_AT2) or (4905_AT1 and 515_AT3 and 522_AT2 and 521_AT1 and 518_AT1 and 10632_AT1 and 10476_AT1 and 9551_AT3) or (4905_AT1 and 9551_AT1 and 521_AT1 and 515_AT1 and 10632_AT1 and 10476_AT1 and 518_AT2 and 522_AT3) or (517_AT1 and 4905_AT1 and 522_AT2 and 515_AT2 and 521_AT1 and 10632_AT1 and 10476_AT1 and 9551_AT2) or (4905_AT1 and 515_AT2 and 10476_AT2 and 521_AT1 and 10632_AT1 and 522_AT5 and 518_AT2 and 9551_AT2) or (4905_AT1 and 522_AT2 and 515_AT2 and 521_AT1 and 518_AT1 and 10632_AT1 and 10476_AT1 and 9551_AT3) or (4905_AT1 and 10476_AT2 and 521_AT1 and 515_AT1 and 10632_AT1 and 518_AT2 and 9551_AT2 and 522_AT3) or (4905_AT1 and 10476_AT2 and 516_AT2 and 521_AT1 and 515_AT1 and 10632_AT1 and 522_AT4 and 9551_AT2) or (4905_AT1 and 515_AT3 and 522_AT2 and 521_AT1 and 518_AT1 and 10632_AT1 and 10476_AT1 and 9551_AT2) or (4905_AT1 and 515_AT3 and 522_AT1 and 521_AT1 and 10632_AT1 and 10476_AT1 and 517_AT2 and 9551_AT2) or (518_AT3 and 4905_AT1 and 10476_AT2 and 521_AT1 and 515_AT1 and 10632_AT1 and 9551_AT3 and 522_AT5) or (4905_AT1 and 516_AT1 and 515_AT2 and 10476_AT2 and 521_AT1 and 10632_AT1 and 522_AT5 and 9551_AT2) or (517_AT1 and 4905_AT1 and 522_AT2 and 515_AT2 and 10476_AT2 and 521_AT1 and 10632_AT1 and 9551_AT2) or (4905_AT1 and 522_AT2 and 521_AT1 and 515_AT1 and 10632_AT1 and 10476_AT1 and 9551_AT3 and 518_AT2) or (4905_AT1 and 515_AT2 and 10476_AT2 and 516_AT2 and 521_AT1 and 10632_AT1 and 522_AT4 and 9551_AT2) or (518_AT3 and 4905_AT1 and 9551_AT1 and 515_AT3 and 522_AT2 and 10476_AT2 and 521_AT1 and 10632_AT1) or (4905_AT1 and 515_AT3 and 521_AT1 and 10632_AT1 and 10476_AT1 and 522_AT5 and 518_AT2 and 9551_AT2) or (4905_AT1 and 516_AT1 and 522_AT1 and 521_AT1 and 515_AT1 and 10632_AT1 and 10476_AT1 and 9551_AT3) or (4905_AT1 and 9551_AT1 and 515_AT2 and 10476_AT2 and 521_AT1 and 10632_AT1 and 517_AT2 and 522_AT3) or (4905_AT1 and 515_AT3 and 521_AT1 and 10632_AT1 and 10476_AT1 and 517_AT2 and 9551_AT3 and 522_AT3) or (4905_AT1 and 9551_AT1 and 515_AT3 and 522_AT2 and 516_AT2 and 521_AT1 and 10632_AT1 and 10476_AT1) or (517_AT1 and 4905_AT1 and 521_AT1 and 515_AT1 and 10632_AT1 and 10476_AT1 and 9551_AT2 and 522_AT3) or (4905_AT1 and 516_AT1 and 9551_AT1 and 10476_AT2 and 521_AT1 and 515_AT1 and 10632_AT1 and 522_AT5) or (4905_AT1 and 522_AT2 and 10476_AT2 and 521_AT1 and 515_AT1 and 10632_AT1 and 517_AT2 and 9551_AT3) or (4905_AT1 and 515_AT2 and 522_AT1 and 521_AT1 and 10632_AT1 and 10476_AT1 and 517_AT2 and 9551_AT3) or (518_AT3 and 4905_AT1 and 515_AT2 and 521_AT1 and 10632_AT1 and 10476_AT1 and 522_AT5 and 9551_AT2) or (4905_AT1 and 516_AT1 and 515_AT3 and 522_AT2 and 10476_AT2 and 521_AT1 and 10632_AT1 and 9551_AT2) or (4905_AT1 and 516_AT2 and 521_AT1 and 515_AT1 and 10632_AT1 and 10476_AT1 and 9551_AT3 and 522_AT3) or (518_AT3 and 4905_AT1 and 9551_AT1 and 521_AT1 and 515_AT1 and 10632_AT1 and 10476_AT1 and 522_AT5) or (4905_AT1 and 515_AT3 and 10476_AT2 and 521_AT1 and 10632_AT1 and 517_AT2 and 9551_AT3 and 522_AT3) or (518_AT3 and 4905_AT1 and 522_AT2 and 521_AT1 and 515_AT1 and 10632_AT1 and 10476_AT1 and 9551_AT3) or (4905_AT1 and 521_AT1 and 515_AT1 and 10632_AT1 and 10476_AT1 and 518_AT2 and 9551_AT2 and 522_AT3) or (4905_AT1 and 515_AT2 and 521_AT1 and 10632_AT1 and 10476_AT1 and 522_AT4 and 518_AT2 and 9551_AT2) or (4905_AT1 and 521_AT1 and 518_AT1 and 515_AT1 and 10632_AT1 and 10476_AT1 and 522_AT5 and 9551_AT2) or (4905_AT1 and 9551_AT1 and 515_AT3 and 521_AT1 and 518_AT1 and 10632_AT1 and 10476_AT1 and 522_AT5) or (4905_AT1 and 515_AT3 and 10476_AT2 and 521_AT1 and 10632_AT1 and 9551_AT3 and 522_AT5 and 518_AT2) or (4905_AT1 and 9551_AT1 and 515_AT3 and 10476_AT2 and 522_AT1 and 521_AT1 and 10632_AT1 and 517_AT2) or (4905_AT1 and 516_AT1 and 9551_AT1 and 522_AT1 and 521_AT1 and 515_AT1 and 10632_AT1 and 10476_AT1) or (4905_AT1 and 515_AT2 and 10476_AT2 and 522_AT1 and 516_AT2 and 521_AT1 and 10632_AT1 and 9551_AT2) or (4905_AT1 and 516_AT1 and 515_AT3 and 521_AT1 and 10632_AT1 and 10476_AT1 and 522_AT4 and 9551_AT2) or (4905_AT1 and 9551_AT1 and 522_AT2 and 521_AT1 and 515_AT1 and 10632_AT1 and 10476_AT1 and 517_AT2) or (4905_AT1 and 516_AT1 and 515_AT3 and 521_AT1 and 10632_AT1 and 10476_AT1 and 9551_AT2 and 522_AT3) or (4905_AT1 and 515_AT2 and 10476_AT2 and 522_AT1 and 521_AT1 and 518_AT1 and 10632_AT1 and 9551_AT2) or (4905_AT1 and 10476_AT2 and 521_AT1 and 518_AT1 and 515_AT1 and 10632_AT1 and 9551_AT3 and 522_AT4) or (4905_AT1 and 516_AT1 and 9551_AT1 and 521_AT1 and 515_AT1 and 10632_AT1 and 10476_AT1 and 522_AT5) or (4905_AT1 and 515_AT3 and 522_AT2 and 10476_AT2 and 521_AT1 and 10632_AT1 and 9551_AT3 and 518_AT2) or (4905_AT1 and 515_AT2 and 521_AT1 and 10632_AT1 and 10476_AT1 and 517_AT2 and 9551_AT2 and 522_AT3) or (4905_AT1 and 10476_AT2 and 521_AT1 and 518_AT1 and 515_AT1 and 10632_AT1 and 522_AT4 and 9551_AT2) or (4905_AT1 and 515_AT2 and 521_AT1 and 10632_AT1 and 10476_AT1 and 9551_AT3 and 518_AT2 and 522_AT3) or (518_AT3 and 4905_AT1 and 515_AT2 and 522_AT1 and 521_AT1 and 10632_AT1 and 10476_AT1 and 9551_AT3) or (4905_AT1 and 515_AT3 and 521_AT1 and 10632_AT1 and 10476_AT1 and 9551_AT3 and 522_AT4 and 518_AT2) or (517_AT1 and 4905_AT1 and 9551_AT1 and 10476_AT2 and 522_AT1 and 521_AT1 and 515_AT1 and 10632_AT1) or (4905_AT1 and 9551_AT1 and 515_AT3 and 521_AT1 and 10632_AT1 and 10476_AT1 and 522_AT4 and 518_AT2) or (4905_AT1 and 515_AT2 and 10476_AT2 and 521_AT1 and 518_AT1 and 10632_AT1 and 9551_AT3 and 522_AT5) or (518_AT3 and 4905_AT1 and 515_AT2 and 521_AT1 and 10632_AT1 and 10476_AT1 and 9551_AT3 and 522_AT3) or (4905_AT1 and 9551_AT1 and 522_AT1 and 516_AT2 and 521_AT1 and 515_AT1 and 10632_AT1 and 10476_AT1) or (4905_AT1 and 515_AT2 and 516_AT2 and 521_AT1 and 10632_AT1 and 10476_AT1 and 9551_AT3 and 522_AT5) or (4905_AT1 and 515_AT3 and 10476_AT2 and 516_AT2 and 521_AT1 and 10632_AT1 and 522_AT5 and 9551_AT2) or (4905_AT1 and 515_AT2 and 522_AT1 and 516_AT2 and 521_AT1 and 10632_AT1 and 10476_AT1 and 9551_AT3) or (517_AT1 and 4905_AT1 and 521_AT1 and 515_AT1 and 10632_AT1 and 10476_AT1 and 9551_AT3 and 522_AT4) or (4905_AT1 and 521_AT1 and 515_AT1 and 10632_AT1 and 10476_AT1 and 9551_AT3 and 518_AT2 and 522_AT3) or (4905_AT1 and 9551_AT1 and 515_AT3 and 521_AT1 and 10632_AT1 and 10476_AT1 and 517_AT2 and 522_AT3) or (4905_AT1 and 521_AT1 and 515_AT1 and 10632_AT1 and 10476_AT1 and 517_AT2 and 9551_AT3 and 522_AT3) or (4905_AT1 and 515_AT2 and 521_AT1 and 10632_AT1 and 10476_AT1 and 522_AT5 and 518_AT2 and 9551_AT2) or (517_AT1 and 4905_AT1 and 515_AT2 and 522_AT1 and 521_AT1 and 10632_AT1 and 10476_AT1 and 9551_AT2) or (518_AT3 and 4905_AT1 and 9551_AT1 and 515_AT3 and 521_AT1 and 10632_AT1 and 10476_AT1 and 522_AT3) or (518_AT3 and 4905_AT1 and 522_AT2 and 515_AT2 and 10476_AT2 and 521_AT1 and 10632_AT1 and 9551_AT3) or (4905_AT1 and 10476_AT2 and 521_AT1 and 518_AT1 and 515_AT1 and 10632_AT1 and 9551_AT2 and 522_AT3) or (517_AT1 and 4905_AT1 and 515_AT3 and 522_AT2 and 10476_AT2 and 521_AT1 and 10632_AT1 and 9551_AT2) or (4905_AT1 and 516_AT1 and 10476_AT2 and 521_AT1 and 515_AT1 and 10632_AT1 and 9551_AT3 and 522_AT3) or (518_AT3 and 4905_AT1 and 9551_AT1 and 515_AT3 and 10476_AT2 and 521_AT1 and 10632_AT1 and 522_AT5) or (4905_AT1 and 9551_AT1 and 515_AT3 and 10476_AT2 and 521_AT1 and 10632_AT1 and 517_AT2 and 522_AT5) or (4905_AT1 and 516_AT1 and 515_AT2 and 10476_AT2 and 521_AT1 and 10632_AT1 and 9551_AT3 and 522_AT5) or (4905_AT1 and 516_AT1 and 9551_AT1 and 515_AT2 and 10476_AT2 and 522_AT1 and 521_AT1 and 10632_AT1) or (4905_AT1 and 516_AT1 and 9551_AT1 and 515_AT2 and 521_AT1 and 10632_AT1 and 10476_AT1 and 522_AT5) or (518_AT3 and 4905_AT1 and 9551_AT1 and 10476_AT2 and 521_AT1 and 515_AT1 and 10632_AT1 and 522_AT5) or (517_AT1 and 4905_AT1 and 515_AT3 and 522_AT2 and 10476_AT2 and 521_AT1 and 10632_AT1 and 9551_AT3) or (518_AT3 and 4905_AT1 and 515_AT3 and 10476_AT2 and 521_AT1 and 10632_AT1 and 9551_AT2 and 522_AT3) or (4905_AT1 and 10476_AT2 and 516_AT2 and 521_AT1 and 515_AT1 and 10632_AT1 and 9551_AT3 and 522_AT5) or (4905_AT1 and 516_AT1 and 515_AT2 and 10476_AT2 and 521_AT1 and 10632_AT1 and 522_AT4 and 9551_AT2) or (4905_AT1 and 515_AT2 and 10476_AT2 and 521_AT1 and 10632_AT1 and 517_AT2 and 522_AT4 and 9551_AT2) or (4905_AT1 and 10476_AT2 and 521_AT1 and 518_AT1 and 515_AT1 and 10632_AT1 and 522_AT5 and 9551_AT2) or (517_AT1 and 4905_AT1 and 515_AT2 and 10476_AT2 and 521_AT1 and 10632_AT1 and 9551_AT3 and 522_AT3) or (4905_AT1 and 9551_AT1 and 522_AT2 and 515_AT2 and 10476_AT2 and 521_AT1 and 10632_AT1 and 517_AT2) or (4905_AT1 and 515_AT3 and 10476_AT2 and 516_AT2 and 521_AT1 and 10632_AT1 and 9551_AT3 and 522_AT3) or (4905_AT1 and 515_AT2 and 10476_AT2 and 521_AT1 and 10632_AT1 and 9551_AT3 and 522_AT5 and 518_AT2) or (4905_AT1 and 522_AT2 and 10476_AT2 and 516_AT2 and 521_AT1 and 515_AT1 and 10632_AT1 and 9551_AT2) or (4905_AT1 and 516_AT1 and 522_AT2 and 521_AT1 and 515_AT1 and 10632_AT1 and 10476_AT1 and 9551_AT3) or (4905_AT1 and 9551_AT1 and 515_AT2 and 521_AT1 and 10632_AT1 and 10476_AT1 and 518_AT2 and 522_AT3) or (4905_AT1 and 516_AT1 and 522_AT2 and 515_AT2 and 521_AT1 and 10632_AT1 and 10476_AT1 and 9551_AT2) or (4905_AT1 and 9551_AT1 and 515_AT3 and 521_AT1 and 10632_AT1 and 10476_AT1 and 517_AT2 and 522_AT5) or (517_AT1 and 4905_AT1 and 515_AT3 and 10476_AT2 and 522_AT1 and 521_AT1 and 10632_AT1 and 9551_AT3) or (4905_AT1 and 516_AT1 and 9551_AT1 and 10476_AT2 and 521_AT1 and 515_AT1 and 10632_AT1 and 522_AT4) or (518_AT3 and 4905_AT1 and 515_AT3 and 521_AT1 and 10632_AT1 and 10476_AT1 and 522_AT5 and 9551_AT2) or (4905_AT1 and 515_AT2 and 522_AT1 and 516_AT2 and 521_AT1 and 10632_AT1 and 10476_AT1 and 9551_AT2) or (518_AT3 and 4905_AT1 and 515_AT2 and 521_AT1 and 10632_AT1 and 10476_AT1 and 522_AT4 and 9551_AT2) or (517_AT1 and 4905_AT1 and 10476_AT2 and 521_AT1 and 515_AT1 and 10632_AT1 and 9551_AT3 and 522_AT5) or (4905_AT1 and 522_AT2 and 516_AT2 and 521_AT1 and 515_AT1 and 10632_AT1 and 10476_AT1 and 9551_AT3) or (4905_AT1 and 10476_AT2 and 521_AT1 and 515_AT1 and 10632_AT1 and 9551_AT3 and 522_AT4 and 518_AT2) or (4905_AT1 and 522_AT1 and 521_AT1 and 518_AT1 and 515_AT1 and 10632_AT1 and 10476_AT1 and 9551_AT3) or (517_AT1 and 4905_AT1 and 9551_AT1 and 515_AT3 and 521_AT1 and 10632_AT1 and 10476_AT1 and 522_AT3) or (518_AT3 and 4905_AT1 and 521_AT1 and 515_AT1 and 10632_AT1 and 10476_AT1 and 9551_AT3 and 522_AT4) or (4905_AT1 and 515_AT3 and 10476_AT2 and 522_AT1 and 516_AT2 and 521_AT1 and 10632_AT1 and 9551_AT3) or (4905_AT1 and 515_AT3 and 522_AT1 and 521_AT1 and 10632_AT1 and 10476_AT1 and 9551_AT3 and 518_AT2) or (4905_AT1 and 516_AT1 and 515_AT3 and 521_AT1 and 10632_AT1 and 10476_AT1 and 9551_AT3 and 522_AT3) or (517_AT1 and 4905_AT1 and 9551_AT1 and 515_AT2 and 522_AT1 and 521_AT1 and 10632_AT1 and 10476_AT1) or (4905_AT1 and 9551_AT1 and 515_AT3 and 521_AT1 and 10632_AT1 and 10476_AT1 and 517_AT2 and 522_AT4) or (4905_AT1 and 9551_AT1 and 515_AT3 and 522_AT2 and 10476_AT2 and 516_AT2 and 521_AT1 and 10632_AT1) or (4905_AT1 and 516_AT1 and 515_AT2 and 10476_AT2 and 522_AT1 and 521_AT1 and 10632_AT1 and 9551_AT2) or (4905_AT1 and 515_AT2 and 521_AT1 and 518_AT1 and 10632_AT1 and 10476_AT1 and 522_AT4 and 9551_AT2) or (518_AT3 and 4905_AT1 and 515_AT3 and 522_AT1 and 521_AT1 and 10632_AT1 and 10476_AT1 and 9551_AT3) or (4905_AT1 and 522_AT1 and 521_AT1 and 515_AT1 and 10632_AT1 and 10476_AT1 and 517_AT2 and 9551_AT2) or (4905_AT1 and 516_AT1 and 9551_AT1 and 515_AT2 and 10476_AT2 and 521_AT1 and 10632_AT1 and 522_AT5) or (4905_AT1 and 516_AT1 and 9551_AT1 and 515_AT2 and 10476_AT2 and 521_AT1 and 10632_AT1 and 522_AT4) or (4905_AT1 and 522_AT1 and 521_AT1 and 515_AT1 and 10632_AT1 and 10476_AT1 and 517_AT2 and 9551_AT3) or (4905_AT1 and 515_AT2 and 522_AT1 and 521_AT1 and 518_AT1 and 10632_AT1 and 10476_AT1 and 9551_AT3) or (518_AT3 and 4905_AT1 and 521_AT1 and 515_AT1 and 10632_AT1 and 10476_AT1 and 9551_AT3 and 522_AT3) or (517_AT1 and 4905_AT1 and 515_AT2